De Novo Triacylglycerol Biosynthesis TG(14:1(9Z)/15:0/20:3(8Z,11Z,14Z)) (SMP0073129, PW074145)

Organism: Bos taurus
Category: Metabolic

Summary:
A triglyceride (TG, triacylglycerol, TAG, or triacylglyceride) is an ester derived from glycerol and three fatty acids. Triglycerides are the main constituents of body fat in humans and other animals, as well as vegetable fat. They are also present in the blood to enable the bidirectional transference of adipose fat and blood glucose from the liver, and are a major component of human skin oils (Wikipedia). De novo biosynthesis of triglycerides is also known as the phosphatidic acid pathway, and it is mainly associated with the liver and adipose tissue. All membrane-localized enzymes are coloured dark green in the image. First, dihydroxyacetone phosphate (or glycerone phosphate) from glycolysis is used by the cytosolic enzyme glycerol-3-phosphate dehydrogenase [NAD(+)] to synthesize sn-glycerol 3-phosphate. Second, the mitochondrial outer membrane enzyme glycerol-3-phosphate acyltransferase esterifies an acyl-group to the sn-1 position of sn-glycerol 3-phosphate to form 1-acyl-sn-glycerol 3-phosphate (lysophosphatidic acid or LPA). The next three steps are localized to the endoplasmic reticulum membrane. The enzyme 1-acyl-sn-glycerol-3-phosphate acyltransferase converts LPA into phosphatidic acid (1,2-diacyl-sn-glycerol 3-phosphate) by esterifying an acyl-group to the sn-2 position of the glycerol backbone. Next, magnesium-dependent phosphatidate phosphatase catalyzes the conversion of phosphatidic acid into diacylglycerol. Last, the enzyme diacylglycerol O-acyltransferase synthesizes triacylglycerol from diacylglycerol and a fatty acyl-CoA.

Steps:
1. NADH + Dihydroxyacetone phosphate + Hydrogen Ion => NAD + Glycerol 3-phosphate; catalysed by Glycerol-3-phosphate dehydrogenase [NAD(+)], cytoplasmic (GPD1)
2. Myristoleoyl-CoA + Glycerol 3-phosphate => Coenzyme A + LPA(14:1(9Z)/0:0); catalysed by Dihydroxyacetone phosphate acyltransferase (GNPAT)
3. Transport: LPA(14:1(9Z)/0:0) [Mitochondrial Outer Membrane] => LPA(14:1(9Z)/0:0) [Endoplasmic Reticulum Membrane]
4. Pentadecanoyl-CoA + LPA(14:1(9Z)/0:0) => Coenzyme A + PA(14:1(9Z)/15:0); catalysed by 1-acyl-sn-glycerol-3-phosphate acyltransferase alpha (AGPAT1)
5. Water + PA(14:1(9Z)/15:0) => DG(14:1(9Z)/15:0/0:0) + Phosphate; catalysed by Lipin 1 (LPIN1)
6. Dihomo-gamma-Linolenoyl-CoA + DG(14:1(9Z)/15:0/0:0) => TG(14:1(9Z)/15:0/20:3(8Z,11Z,14Z)) + Coenzyme A; catalysed by Diacylglycerol O-acyltransferase 1 (DGAT1)

Linked pathways:
Glycolysis via Dihydroxyacetone phosphate

Proteins:
Glycerol-3-phosphate dehydrogenase [NAD(+)], cytoplasmic (GPD1, Q5EA88); Dihydroxyacetone phosphate acyltransferase (GNPAT, A4IF87); Lipin 1 (LPIN1, E1BPE8); Diacylglycerol O-acyltransferase 1 (DGAT1, Q8MK44); 1-acyl-sn-glycerol-3-phosphate acyltransferase alpha (AGPAT1, Q95JH2)

Metabolites:
Coenzyme A; DG(14:1(9Z)/15:0/0:0); Dihomo-gamma-Linolenoyl-CoA; Dihydroxyacetone phosphate; Glycerol 3-phosphate; Hydrogen Ion; LPA(14:1(9Z)/0:0); Myristoleoyl-CoA; NAD; NADH; PA(14:1(9Z)/15:0); Pentadecanoyl-CoA; Phosphate; TG(14:1(9Z)/15:0/20:3(8Z,11Z,14Z)); Water